Pathway: Biosynthesis of cofactors - Takifugu rubripes (torafugu)
KEGG pathway tru01240
Organism: Takifugu rubripes (torafugu) (Eukaryotes > Animals > Fishes > other Teleostei)
The steps and any description are KEGG's general ones. This genome's genes are matched to them by orthology.
Class: Pathway map

Heme biosynthesis, animals and fungi, glycine => heme (module M00868, complete in this genome)
Step 1: Glycine => 5-Aminolevulinate. Succinyl-CoA + Glycine <=> 5-Aminolevulinate + CoA + CO2 (R00830, EC 2.3.1.37). Catalysed by 5-aminolevulinate synthase: 101061330, alas2 (101062386), alas1 (101063380).
Step 2: 5-Aminolevulinate => Porphobilinogen. 2 5-Aminolevulinate <=> Porphobilinogen + 2 H2O (R00036, EC 4.2.1.24). Catalysed by porphobilinogen synthase: alad (101069135).
Step 3: Porphobilinogen => Hydroxymethylbilane. 4 Porphobilinogen + H2O <=> Hydroxymethylbilane + 4 Ammonia (R00084, EC 2.5.1.61). Catalysed by hydroxymethylbilane synthase: hmbs (101064811).
Step 4: Hydroxymethylbilane => Uroporphyrinogen III. Hydroxymethylbilane <=> Uroporphyrinogen III + H2O (R03165, EC 4.2.1.75). Catalysed by uroporphyrinogen-III synthase: uros (101077914).
Step 5: Uroporphyrinogen III => Coproporphyrinogen III. Uroporphyrinogen III <=> Coproporphyrinogen III + 4 CO2 (R03197, EC 4.1.1.37). Catalysed by uroporphyrinogen decarboxylase: urod (101073093).
Step 6: Coproporphyrinogen III => Protoporphyrinogen IX. Coproporphyrinogen III + Oxygen <=> Protoporphyrinogen IX + 2 CO2 + 2 H2O (R03220, EC 1.3.3.3). Catalysed by coproporphyrinogen III oxidase: cpox (101067500).
Step 7: Protoporphyrinogen IX => Protoporphyrin. Protoporphyrinogen IX + 3 Oxygen <=> Protoporphyrin + 3 Hydrogen peroxide (R03222, EC 1.3.3.4). Catalysed by protoporphyrinogen/coproporphyrinogen III oxidase: ppox (101068371).
Step 8: Protoporphyrin => Heme. Protoporphyrin + Fe2+ <=> Heme + 2 H+ (R00310, EC 4.98.1.1). Catalysed by protoporphyrin/coproporphyrin ferrochelatase: fech (101077327).

NAD biosynthesis, tryptophan => quinolinate => NAD (module M00912, complete in this genome)
Step 1: L-Tryptophan => L-Formylkynurenine. L-Tryptophan + Oxygen <=> L-Formylkynurenine (R00678, EC 1.13.11.11, 1.13.11.52). Catalysed by tryptophan 2,3-dioxygenase: tdo2a (101061963); indoleamine 2,3-dioxygenase: ido1 (101074760).
Step 2: L-Formylkynurenine => L-Kynurenine. L-Formylkynurenine + H2O <=> Formate + L-Kynurenine (R01959, EC 3.5.1.9). Catalysed by arylformamidase: afmid (101063527).
Step 3: L-Kynurenine => 3-Hydroxy-L-kynurenine. L-Kynurenine + Oxygen + NADPH + H+ <=> 3-Hydroxy-L-kynurenine + NADP+ + H2O (R01960, EC 1.14.13.9). Catalysed by kynurenine 3-monooxygenase: kmo (101066255).
Step 4: 3-Hydroxy-L-kynurenine => 3-Hydroxyanthranilate. 3-Hydroxy-L-kynurenine + H2O <=> 3-Hydroxyanthranilate + L-Alanine (R02668, EC 3.7.1.3). Catalysed by kynureninase: kynu (101068149).
Step 5: 3-Hydroxyanthranilate => 2-Amino-3-carboxymuconate semialdehyde. 3-Hydroxyanthranilate + Oxygen <=> 2-Amino-3-carboxymuconate semialdehyde (R02665, EC 1.13.11.6). Catalysed by 3-hydroxyanthranilate 3,4-dioxygenase: 101074031, haao (115249615).
Step 6: 2-Amino-3-carboxymuconate semialdehyde => Quinolinate. Quinolinate + H2O <=> 2-Amino-3-carboxymuconate semialdehyde (R04293). Non-enzymatic.
Step 7: Quinolinate => Nicotinate D-ribonucleotide. Nicotinate D-ribonucleotide + Diphosphate + CO2 <=> Quinolinate + 5-Phospho-alpha-D-ribose 1-diphosphate (R03348, EC 2.4.2.19). Catalysed by nicotinate-nucleotide pyrophosphorylase (carboxylating): qprt (101061316).
Step 8: Nicotinate D-ribonucleotide => Deamino-NAD+. ATP + Nicotinate D-ribonucleotide <=> Diphosphate + Deamino-NAD+ (R03005, EC 2.7.7.1, 2.7.7.18). Catalysed by nicotinamide mononucleotide adenylyltransferase: nmnat3 (101068192), nmnat1 (101077093), nmnat2 (115247858).
Step 9: Deamino-NAD+ => NAD+. ATP + Deamino-NAD+ + L-Glutamine + H2O <=> AMP + Diphosphate + NAD+ + L-Glutamate (R00257, EC 6.3.5.1). Catalysed by NAD+ synthase (glutamine-hydrolysing): nadsyn1 (101072525).

Ubiquinone biosynthesis, eukaryotes, 4-hydroxybenzoate + polyprenyl-PP => ubiquinone (module M00128, complete in this genome)
Step 1: 4-Hydroxybenzoate + all-trans-Polyprenyl diphosphate => 4-Hydroxy-3-polyprenylbenzoate. all-trans-Polyprenyl diphosphate + 4-Hydroxybenzoate <=> 4-Hydroxy-3-polyprenylbenzoate + Diphosphate (R05000, EC 2.5.1.39). Catalysed by 4-hydroxybenzoate polyprenyltransferase: coq2 (101074825).
Step 2: 4-Hydroxy-3-polyprenylbenzoate => 3,4-Dihydroxy-5-polyprenylbenzoate. 4-Hydroxy-3-polyprenylbenzoate + 2 Reduced [2Fe-2S] ferredoxin + Oxygen + 2 H+ <=> 3,4-Dihydroxy-5-polyprenylbenzoate + 2 Oxidized [2Fe-2S] ferredoxin + H2O (R08770, EC 1.14.15.45). Catalysed by 4-hydroxy-3-polyprenylbenzoate 5-hydroxylase / 2-methoxy-6-polyprenylphenol 4-hydroxylase: coq6 (101067224).
Step 3: 3,4-Dihydroxy-5-polyprenylbenzoate => 3-Methoxy-4-hydroxy-5-polyprenylbenzoate. 3,4-Dihydroxy-5-polyprenylbenzoate + S-Adenosyl-L-methionine <=> 3-Methoxy-4-hydroxy-5-polyprenylbenzoate + S-Adenosyl-L-homocysteine (R08771, EC 2.1.1.114). Catalysed by polyprenyldihydroxybenzoate methyltransferase / 3-demethylubiquinol 3-O-methyltransferase: coq3 (101068003).
Step 4: 3-Methoxy-4-hydroxy-5-polyprenylbenzoate => 2-Polyprenyl-6-methoxyphenol. 3-Methoxy-4-hydroxy-5-polyprenylbenzoate <=> 2-Polyprenyl-6-methoxyphenol + CO2 (R08772, EC 4.1.1.130). Catalysed by 4-hydroxy-3-methoxy-5-polyprenylbenzoate decarboxylase: coq4 (101079364).
Step 5: 2-Polyprenyl-6-methoxyphenol => 2-Methoxy-6-all-trans-polyprenyl-1,4-benzoquinol. 2-Polyprenyl-6-methoxyphenol + 2 Reduced [2Fe-2S] ferredoxin + Oxygen + 2 H+ <=> 2-Methoxy-6-all-trans-polyprenyl-1,4-benzoquinol + 2 Oxidized [2Fe-2S] ferredoxin + H2O (R13426, EC 1.14.15.46). Catalysed by 4-hydroxy-3-polyprenylbenzoate 5-hydroxylase / 2-methoxy-6-polyprenylphenol 4-hydroxylase: coq6.
Step 6: 2-Methoxy-6-all-trans-polyprenyl-1,4-benzoquinol => 5-Methoxy-2-methyl-3-(all-trans-polyprenyl)benzene-1,4-diol. S-Adenosyl-L-methionine + 2-Methoxy-6-all-trans-polyprenyl-1,4-benzoquinol <=> S-Adenosyl-L-homocysteine + 5-Methoxy-2-methyl-3-(all-trans-polyprenyl)benzene-1,4-diol (R09737, EC 2.1.1.201). Catalysed by 2-methoxy-6-polyprenyl-1,4-benzoquinol methylase: coq5 (101065320).
Step 7: 5-Methoxy-2-methyl-3-(all-trans-polyprenyl)benzene-1,4-diol => 2-Polyprenyl-3-methyl-6-methoxy-1,4-benzoquinone. Reaction R13456. No gene is listed for this step.
Step 8: 2-Polyprenyl-3-methyl-6-methoxy-1,4-benzoquinone => 2-Polyprenyl-3-methyl-5-hydroxy-6-methoxy-1,4-benzoquinone. 2-Polyprenyl-3-methyl-6-methoxy-1,4-benzoquinone + NADH + Oxygen <=> 2-Polyprenyl-3-methyl-5-hydroxy-6-methoxy-1,4-benzoquinone + NAD+ + H2O (R13408, EC 1.14.13.253). Catalysed by 3-demethoxyubiquinone 3-hydroxylase (NADH): coq7 (101061366).
Step 9: 2-Polyprenyl-3-methyl-5-hydroxy-6-methoxy-1,4-benzoquinone => Ubiquinone. 2-Polyprenyl-3-methyl-5-hydroxy-6-methoxy-1,4-benzoquinone + S-Adenosyl-L-methionine <=> Ubiquinone + S-Adenosyl-L-homocysteine (R08781, EC 2.1.1.64). Catalysed by polyprenyldihydroxybenzoate methyltransferase / 3-demethylubiquinol 3-O-methyltransferase: coq3.

Adenine ribonucleotide biosynthesis, IMP => ADP,ATP (module M00049, complete in this genome)
Step 1: IMP => N6-(1,2-Dicarboxyethyl)-AMP. GTP + IMP + L-Aspartate <=> GDP + Orthophosphate + N6-(1,2-Dicarboxyethyl)-AMP (R01135, EC 6.3.4.4). Catalysed by adenylosuccinate synthase: adss1 (101061401), adss2l (101070372), adss2 (101074177).
Step 2: N6-(1,2-Dicarboxyethyl)-AMP => AMP. N6-(1,2-Dicarboxyethyl)-AMP <=> Fumarate + AMP (R01083, EC 4.3.2.2). Catalysed by adenylosuccinate lyase: adsl (101072237).
Step 3: AMP => ADP. ATP + AMP <=> 2 ADP (R00127, EC 2.7.4.3). Catalysed by adenylate kinase: ak1 (101064020), ak8 (101064054), ak4 (101072279), ak5 (101073637), ak7b (101073867), ak2 (101078661), 101079691; adenylate kinase: ak6 (101067640); adenylate/nucleoside-diphosphate kinase: ak9 (101075395), 115252941. Alternatively: Nucleoside triphosphate + AMP <=> NDP + ADP (R00333, EC 2.7.4.10). Catalysed by nucleoside-triphosphate--adenylate kinase: ak3 (101068198).
Step 4: ADP => ATP. ATP + NDP <=> ADP + Nucleoside triphosphate (R00331, EC 2.7.4.6). Catalysed by nucleoside-diphosphate kinase: nme7 (101061595), 101061815, nme3 (101065879), nme6 (101065914), 101067543, nme4 (101076410), 101077527, 115249957; adenylate/nucleoside-diphosphate kinase: ak9, 115252941.

Pyrimidine ribonucleotide biosynthesis, UMP => UDP/UTP,CDP/CTP (module M00052, complete in this genome)
Step 1: UMP <=> UDP. ATP + UMP <=> ADP + UDP (R00158, EC 2.7.4.14). Catalysed by UMP-CMP kinase: cmpk1 (101065612); UMP-CMP kinase 2, mitochondrial: cmpk2 (101074244).
Step 2: UDP <=> UTP. ATP + UDP <=> ADP + UTP (R00156, EC 2.7.4.6). Catalysed by nucleoside-diphosphate kinase: nme7, 101061815, nme3, nme6, 101067543, nme4, 101077527, 115249957; adenylate/nucleoside-diphosphate kinase: ak9, 115252941.
Step 3: UTP => CTP. ATP + UTP + Ammonia <=> ADP + Orthophosphate + CTP (R00571, EC 6.3.4.2). Catalysed by CTP synthase: 101069012, ctps1a (101070525), 115250550, 115250551. Alternatively: ATP + UTP + L-Glutamine + H2O <=> ADP + Orthophosphate + CTP + L-Glutamate (R00573, EC 6.3.4.2). Catalysed by CTP synthase: 101069012, ctps1a, 115250550, 115250551.
Step 4: CTP <=> CDP. ATP + CDP <=> ADP + CTP (R00570, EC 2.7.4.6). Catalysed by nucleoside-diphosphate kinase: nme7, 101061815, nme3, nme6, 101067543, nme4, 101077527, 115249957; adenylate/nucleoside-diphosphate kinase: ak9, 115252941.

C1-unit interconversion, eukaryotes (module M00141, complete in this genome)
Step 1: Tetrahydrofolate => 5,10-Methylenetetrahydrofolate. 5,10-Methylenetetrahydrofolate + Glycine + H2O <=> Tetrahydrofolate + L-Serine (R00945, EC 2.1.2.1). Catalysed by glycine hydroxymethyltransferase: 101061908, shmt2 (101067349), shmt1 (101070792).
Step 2: 5,10-Methylenetetrahydrofolate <=> 5,10-Methenyltetrahydrofolate. 5,10-Methylenetetrahydrofolate + NADP+ <=> 5,10-Methenyltetrahydrofolate + NADPH (R01220, EC 1.5.1.5). Catalysed by methylenetetrahydrofolate dehydrogenase (NADP+) / methenyltetrahydrofolate cyclohydrolase / formyltetrahydrofolate synthetase: mthfd1b (101079275). Alternatively: 5,10-Methylenetetrahydrofolate + NAD+ <=> 5,10-Methenyltetrahydrofolate + NADH (R01218, EC 1.5.1.15). Catalysed by methylenetetrahydrofolate dehydrogenase(NAD+) / 5,10-methenyltetrahydrofolate cyclohydrolase: mthfd2l (101066384), mthfd2 (101073406).
Step 3: 5,10-Methenyltetrahydrofolate <=> 10-Formyltetrahydrofolate. 5,10-Methenyltetrahydrofolate + H2O <=> 10-Formyltetrahydrofolate + H+ (R01655, EC 3.5.4.9). Catalysed by methylenetetrahydrofolate dehydrogenase (NADP+) / methenyltetrahydrofolate cyclohydrolase / formyltetrahydrofolate synthetase: mthfd1b; methylenetetrahydrofolate dehydrogenase(NAD+) / 5,10-methenyltetrahydrofolate cyclohydrolase: mthfd2l, mthfd2.
Step 4: 10-Formyltetrahydrofolate => Tetrahydrofolate. Tetrahydrofolate + Formate + ATP <=> ADP + Orthophosphate + 10-Formyltetrahydrofolate (R00943, EC 6.3.4.3). Catalysed by methylenetetrahydrofolate dehydrogenase (NADP+) / methenyltetrahydrofolate cyclohydrolase / formyltetrahydrofolate synthetase: mthfd1b; monofunctional C1-tetrahydrofolate synthase, mitochondrial: mthfd1l (101064259).

Coenzyme A biosynthesis, pantothenate => CoA (module M00120, complete in this genome)
Step 1: Pantothenate => D-4'-Phosphopantothenate. ATP + Pantothenate <=> ADP + D-4'-Phosphopantothenate (R03018, EC 2.7.1.33). Catalysed by type II pantothenate kinase: pank1a (115249552).
Step 2: D-4'-Phosphopantothenate => (R)-4'-Phosphopantothenoyl-L-cysteine. ATP + D-4'-Phosphopantothenate + L-Cysteine <=> AMP + Diphosphate + (R)-4'-Phosphopantothenoyl-L-cysteine (R04230, EC 6.3.2.51). Catalysed by phosphopantothenate---cysteine ligase (ATP): ppcs (101077805).
Step 3: (R)-4'-Phosphopantothenoyl-L-cysteine => Pantetheine 4'-phosphate. (R)-4'-Phosphopantothenoyl-L-cysteine <=> Pantetheine 4'-phosphate + CO2 (R03269, EC 4.1.1.36). Catalysed by phosphopantothenoylcysteine decarboxylase: ppcdc (101071511).
Step 4: Pantetheine 4'-phosphate => Dephospho-CoA. ATP + Pantetheine 4'-phosphate <=> Diphosphate + Dephospho-CoA (R03035, EC 2.7.7.3). Catalysed by phosphopantetheine adenylyltransferase / dephospho-CoA kinase: coasy (101061926).
Step 5: Dephospho-CoA => CoA. ATP + Dephospho-CoA <=> ADP + CoA (R00130, EC 2.7.1.24). Catalysed by dephospho-CoA kinase: dcakd (101066995); phosphopantetheine adenylyltransferase / dephospho-CoA kinase: coasy.

Molybdenum cofactor biosynthesis, GTP => molybdenum cofactor (module M00880, complete in this genome)
Step 1: GTP => (8S)-3',8-Cyclo-7,8-dihydroguanosine 5'-triphosphate. GTP + S-Adenosyl-L-methionine + Reduced acceptor <=> (8S)-3',8-Cyclo-7,8-dihydroguanosine 5'-triphosphate + 5'-Deoxyadenosine + L-Methionine + Acceptor (R09394, EC 4.1.99.22). Catalysed by GTP 3',8-cyclase / cyclic pyranopterin monophosphate synthase: mocs1 (101066636).
Step 2: (8S)-3',8-Cyclo-7,8-dihydroguanosine 5'-triphosphate => Precursor Z. (8S)-3',8-Cyclo-7,8-dihydroguanosine 5'-triphosphate + H2O <=> Precursor Z + Diphosphate (R11372, EC 4.6.1.17). Catalysed by GTP 3',8-cyclase / cyclic pyranopterin monophosphate synthase: mocs1.
Step 3: Precursor Z => Molybdopterin. Precursor Z + 2 Thiocarboxy-[sulfur-carrier protein] <=> Molybdopterin + 2 Sulfur-carrier protein (R09395, EC 2.8.1.12). Catalysed by molybdopterin synthase catalytic subunit: 101077173.
Step 4: Molybdopterin => Adenylated molybdopterin. ATP + Molybdopterin <=> Diphosphate + Adenylated molybdopterin (R09726, EC 2.7.7.75). Catalysed by gephyrin: 101062745, gphnb (101076138).
Step 5: Adenylated molybdopterin => Molybdoenzyme molybdenum cofactor. Adenylated molybdopterin + Molybdate <=> Molybdoenzyme molybdenum cofactor + AMP + H2O (R09735, EC 2.10.1.1). Catalysed by gephyrin: 101062745, gphnb.

Lipoic acid biosynthesis, animals and bacteria, octanoyl-ACP => dihydrolipoyl-H => dihydrolipoyl-E2 (module M00883, complete in this genome)
Step 1: Octanoyl-[acp] => [Glycine cleavage system H]-N6-octanoyl-L-lysine. Octanoyl-[acp] + Glycine cleavage system H <=> [Glycine cleavage system H]-N6-octanoyl-L-lysine + Acyl-carrier protein (R12428, EC 2.3.1.181). Catalysed by lipoyl(octanoyl) transferase 2: lipt2 (101064282).
Step 2: [Glycine cleavage system H]-N6-octanoyl-L-lysine => Dihydrolipoylprotein. [Glycine cleavage system H]-N6-octanoyl-L-lysine + [Fe-S] cluster scaffold protein carrying a [4Fe-4S]2+ cluster + 2 S-Adenosyl-L-methionine + 2 Reduced [2Fe-2S] ferredoxin + 8 H+ <=> Dihydrolipoylprotein + [Fe-S] cluster scaffold protein + 2 Hydrogen sulfide + 4 Fe2+ + 2 L-Methionine + 2 5'-Deoxyadenosine + 2 Oxidized [2Fe-2S] ferredoxin (R12424, EC 2.8.1.8). Catalysed by lipoyl synthase: lias (101066511).
Step 3: Dihydrolipoylprotein => Enzyme N6-(dihydrolipoyl)lysine. Dihydrolipoylprotein + Lipoyl-carrier protein E2 <=> Glycine cleavage system H + Enzyme N6-(dihydrolipoyl)lysine (R12432, EC 2.3.1.204). Catalysed by lipoyltransferase 1: lipt1 (101075818).

Glutathione biosynthesis, glutamate => glutathione (module M00118, complete in this genome)
Step 1: L-Glutamate => gamma-L-Glutamyl-L-cysteine. ATP + L-Glutamate + L-Cysteine <=> ADP + Orthophosphate + gamma-L-Glutamyl-L-cysteine (R00894, EC 6.3.2.2). Catalysed by glutamate---cysteine ligase catalytic subunit: gclc (101071196); glutamate---cysteine ligase regulatory subunit: gclm (101066608).
Step 2: gamma-L-Glutamyl-L-cysteine => Glutathione. ATP + gamma-L-Glutamyl-L-cysteine + Glycine <=> ADP + Orthophosphate + Glutathione (R00497, EC 6.3.2.3). Catalysed by glutathione synthase: gss (101072015).

Ascorbate biosynthesis, animals, glucose-1P => ascorbate (module M00129, partly present)
Step 1: D-Glucose 1-phosphate => UDP-glucose. UTP + D-Glucose 1-phosphate <=> Diphosphate + UDP-glucose (R00289, EC 2.7.7.9). Catalysed by UTP--glucose-1-phosphate uridylyltransferase: ugp2b (101061937), ugp2a (101073539).
Step 2: UDP-glucose => UDP-glucuronate. UDP-glucose + H2O + 2 NAD+ <=> UDP-glucuronate + 2 NADH + 2 H+ (R00286, EC 1.1.1.22). Catalysed by UDPglucose 6-dehydrogenase: ugdh (101064345).
Step 3: UDP-glucuronate => beta-D-Glucuronoside. UDP-glucuronate + ROH <=> UDP + beta-D-Glucuronoside (R01383, EC 2.4.1.17). Catalysed by glucuronosyltransferase: 101063771, 101068092, 101071697, ugt5d1 (101076061), 101076537, ugt5g1 (101076616), 101078215, 101078725, 101078758, ugt1a1 (101079875), 101079977, 105418373, 115250820, 115252147, 115252165, 115252173.
Step 4: beta-D-Glucuronoside => D-Glucuronate. H2O + beta-D-Glucuronoside <=> D-Glucuronate + Alcohol (R01478, EC 3.2.1.31). Catalysed by beta-glucuronidase: 101077346, gusb (115252684).
Step 5: D-Glucuronate => L-Gulonate. L-Gulonate + NADP+ <=> D-Glucuronate + NADPH + H+ (R01481, EC 1.1.1.2). Catalysed by alcohol dehydrogenase (NADP+): akr1a1a (101075563), akr1a1b (101077149).
Step 6: L-Gulonate => L-Gulono-1,4-lactone. L-Gulono-1,4-lactone + H2O <=> L-Gulonate (R02933, EC 3.1.1.17). Catalysed by gluconolactonase: rgn (101075010).
Step 7: L-Gulono-1,4-lactone => Ascorbate. Reaction R03184 then R00647 or R10053. No gene is listed for this step.

De novo pyrimidine biosynthesis, glutamine (+ PRPP) => UMP (module M00051, partly present)
Step 1: L-Glutamine => Carbamoyl phosphate. 2 ATP + L-Glutamine + HCO3- + H2O <=> 2 ADP + Orthophosphate + L-Glutamate + Carbamoyl phosphate (R00575, EC 6.3.5.5). Catalysed by carbamoyl-phosphate synthase / aspartate carbamoyltransferase / dihydroorotase: cad (101071903).
Step 2: Carbamoyl phosphate => N-Carbamoyl-L-aspartate. Carbamoyl phosphate + L-Aspartate <=> Orthophosphate + N-Carbamoyl-L-aspartate (R01397, EC 2.1.3.2). Catalysed by carbamoyl-phosphate synthase / aspartate carbamoyltransferase / dihydroorotase: cad.
Step 3: N-Carbamoyl-L-aspartate => (S)-Dihydroorotate. (S)-Dihydroorotate + H2O <=> N-Carbamoyl-L-aspartate (R01993, EC 3.5.2.3). Catalysed by carbamoyl-phosphate synthase / aspartate carbamoyltransferase / dihydroorotase: cad.
Step 4: (S)-Dihydroorotate => Orotate. (S)-Dihydroorotate + Quinone <=> Orotate + Hydroquinone (R01868, EC 1.3.5.2). Catalysed by dihydroorotate dehydrogenase: dhodh (101065363).
Step 5: Orotate + 5-Phospho-alpha-D-ribose 1-diphosphate => Orotidine 5'-phosphate. Orotidine 5'-phosphate + Diphosphate <=> Orotate + 5-Phospho-alpha-D-ribose 1-diphosphate (R01870, EC 2.4.2.10). Catalysed by uridine monophosphate synthetase: umps (101063489).
Step 6: Orotidine 5'-phosphate => UMP. Orotidine 5'-phosphate <=> UMP + CO2 (R00965, EC 4.1.1.23). Catalysed by uridine monophosphate synthetase: umps.

Heme biosynthesis, bacteria, glutamyl-tRNA => coproporphyrin III => heme (module M00926, partly present)
Step 1: L-Glutamyl-tRNA(Glu) => (S)-4-Amino-5-oxopentanoate. Reaction R04109. No gene is listed for this step.
Step 2: (S)-4-Amino-5-oxopentanoate => 5-Aminolevulinate. Reaction R02272. No gene is listed for this step.
Step 3: 5-Aminolevulinate => Porphobilinogen. Reaction R00036 (alad), as in step 2 of module M00868.
Step 4: Porphobilinogen => Hydroxymethylbilane. Reaction R00084 (hmbs), as in step 3 of module M00868.
Step 5: Hydroxymethylbilane => Uroporphyrinogen III. Reaction R03165 (uros), as in step 4 of module M00868.
Step 6: Uroporphyrinogen III => Coproporphyrinogen III. Reaction R03197 (urod), as in step 5 of module M00868.
Step 7: Coproporphyrinogen III => Coproporphyrin III. Coproporphyrinogen III + 3 Oxygen <=> Coproporphyrin III + 3 Hydrogen peroxide (R04178, EC 1.3.3.15). Catalysed by protoporphyrinogen/coproporphyrinogen III oxidase: ppox.
Step 8: Coproporphyrin III => Fe-coproporphyrin III. Fe-coproporphyrin III + 2 H+ <=> Coproporphyrin III + Fe2+ (R11329, EC 4.99.1.9). Catalysed by protoporphyrin/coproporphyrin ferrochelatase: fech.
Step 9: Fe-coproporphyrin III => Heme. Reaction R11522. No gene is listed for this step.

NAD biosynthesis, aspartate => quinolinate => NAD (module M00115, partly present)
Step 1: L-Aspartate => Iminoaspartate. L-Aspartate + NAD+ <=> Iminoaspartate + NADH + H+ (R07410, EC 1.4.1.21). Catalysed by aspartate dehydrogenase: aspdh (101077325). Alternatively: L-Aspartate + NADP+ <=> Iminoaspartate + NADPH + H+ (R07407, EC 1.4.1.21). Catalysed by aspartate dehydrogenase: aspdh.
Step 2: Iminoaspartate => Quinolinate. Reaction R04292. No gene is listed for this step.
Step 3: Quinolinate => Nicotinate D-ribonucleotide. Reaction R03348 (qprt), as in step 7 of module M00912.
Step 4: Nicotinate D-ribonucleotide => Deamino-NAD+. Reaction R03005 (nmnat3, nmnat1, nmnat2), as in step 8 of module M00912.
Step 5: Deamino-NAD+ => NAD+. Reaction R00257 (nadsyn1), as in step 9 of module M00912.

Lipoic acid biosynthesis, plants and bacteria, octanoyl-ACP => dihydrolipoyl-E2/H (module M00881, partly present)
Step 1: Octanoyl-[acp] => [Lipoyl-carrier protein E2]-N6-octanoyl-L-lysine. Octanoyl-[acp] + Lipoyl-carrier protein E2 <=> [Lipoyl-carrier protein E2]-N6-octanoyl-L-lysine + Acyl-carrier protein (R12427, EC 2.3.1.181). Catalysed by lipoyltransferase 1: lipt1.
Step 2: [Lipoyl-carrier protein E2]-N6-octanoyl-L-lysine => Enzyme N6-(dihydrolipoyl)lysine. [Lipoyl-carrier protein E2]-N6-octanoyl-L-lysine + [Fe-S] cluster scaffold protein carrying a [4Fe-4S]2+ cluster + 2 S-Adenosyl-L-methionine + 2 Reduced [2Fe-2S] ferredoxin + 8 H+ <=> Enzyme N6-(dihydrolipoyl)lysine + [Fe-S] cluster scaffold protein + 2 Hydrogen sulfide + 4 Fe2+ + 2 L-Methionine + 2 5'-Deoxyadenosine + 2 Oxidized [2Fe-2S] ferredoxin (R12423, EC 2.8.1.8). Catalysed by lipoyl synthase: lias.
Step 3: From the substrate of step 1: Octanoyl-[acp] => [Glycine cleavage system H]-N6-octanoyl-L-lysine. Reaction R12428 (lipt2), as in step 1 of module M00883.
Step 4: [Glycine cleavage system H]-N6-octanoyl-L-lysine => Dihydrolipoylprotein. Reaction R12424 (lias), as in step 2 of module M00883.

Further reactions
  L-Glutamate => L-Glutamyl-tRNA(Glu). tRNA(Glu) + L-Glutamate + ATP <=> L-Glutamyl-tRNA(Glu) + Diphosphate + AMP (R05578, EC 6.1.1.17). Catalysed by glutamyl-tRNA synthetase: ears2 (101074734); bifunctional glutamyl/prolyl-tRNA synthetase: eprs1 (101073154).
  Malonyl-[acp] methyl ester => 3-Ketoglutaryl-[acp] methyl ester. Malonyl-[acp] methyl ester + Malonyl-[acyl-carrier protein] <=> 3-Ketoglutaryl-[acp] methyl ester + CO2 + Acyl-carrier protein (R10115, EC 2.3.1.179). Catalysed by 3-oxoacyl-[acyl-carrier-protein] synthase II: 101075383, 115248098.
  Glutaryl-[acp] methyl ester => 3-Ketopimeloyl-[acp] methyl ester. Glutaryl-[acp] methyl ester + Malonyl-[acyl-carrier protein] <=> 3-Ketopimeloyl-[acp] methyl ester + CO2 + Acyl-carrier protein (R10119, EC 2.3.1.179). Catalysed by 3-oxoacyl-[acyl-carrier-protein] synthase II: 101075383, 115248098.
  Riboflavin => FMN. ATP + Riboflavin <=> ADP + FMN (R00549, EC 2.7.1.26). Catalysed by riboflavin kinase: rfk (101072503).
  FMN => FAD. ATP + FMN <=> Diphosphate + FAD (R00161, EC 2.7.7.2). Catalysed by FAD synthetase: flad1 (101072172).
  5-Methoxy-2-methyl-3-(all-trans-polyprenyl)benzene-1,4-diol => 3-Demethylubiquinol. 5-Methoxy-2-methyl-3-(all-trans-polyprenyl)benzene-1,4-diol + Reduced acceptor + Oxygen <=> 3-Demethylubiquinol + Acceptor + H2O (R12067, EC 1.14.99.60). Catalysed by 3-demethoxyubiquinol 3-hydroxylase: coq7.
  Cob(II)yrinate a,c diamide => Adenosyl cobyrinate a,c diamide. 2 ATP + 2 Cob(II)yrinate a,c diamide + [Reduced NADPH---hemoprotein reductase] <=> 2 Triphosphate + 2 Adenosyl cobyrinate a,c diamide + [Oxidized NADPH---hemoprotein reductase] (R12184, EC 2.5.1.17). Catalysed by cob(I)alamin adenosyltransferase: mmab (101076841).
  D-Fructose 6-phosphate => D-Mannose 6-phosphate. D-Mannose 6-phosphate <=> D-Fructose 6-phosphate (R00772, EC 5.3.1.8). Catalysed by mannose-6-phosphate isomerase: mpi (101070057).
  D-Mannose 6-phosphate <=> D-Mannose 1-phosphate (R01818, EC 5.4.2.8). Catalysed by phosphomannomutase: 101065689, 101073342, pmm1 (101074440).
  D-Mannose 1-phosphate => GDP-mannose. GTP + D-Mannose 1-phosphate <=> Diphosphate + GDP-mannose (R00885, EC 2.7.7.13). Catalysed by mannose-1-phosphate guanylyltransferase: gmppaa (101061323), gmppb (101080238).
  Dihydropteroate => Dihydrofolate. ATP + Dihydropteroate + L-Glutamate <=> ADP + Orthophosphate + Dihydrofolate (R02237, EC 6.3.2.17). Catalysed by folylpolyglutamate synthase: fpgs (101062171).
  Dihydrofolate <=> Tetrahydrofolate. Tetrahydrofolate + NAD+ <=> Dihydrofolate + NADH + H+ (R00936, EC 1.5.1.3). Catalysed by dihydrofolate reductase: 101062022, 101069927, 115247558.
  Dihydrofolate <=> Tetrahydrofolate. Tetrahydrofolate + NADP+ <=> Dihydrofolate + NADPH + H+ (R00939, EC 1.5.1.3). Catalysed by dihydrofolate reductase: 101062022, 101069927, 115247558.
  2-Oxo-3-hydroxy-4-phosphobutanoate <=> O-Phospho-4-hydroxy-L-threonine. O-Phospho-4-hydroxy-L-threonine + 2-Oxoglutarate <=> 2-Oxo-3-hydroxy-4-phosphobutanoate + L-Glutamate (R05085, EC 2.6.1.52). Catalysed by phosphoserine aminotransferase: psat1 (101076550).
  Pyridoxine phosphate => Pyridoxal phosphate. Pyridoxine phosphate + Oxygen <=> Hydrogen peroxide + Pyridoxal phosphate (R00278, EC 1.4.3.5). Catalysed by pyridoxamine 5'-phosphate oxidase: pnpo (101073724).
  Thiamin monophosphate => Thiamine. Thiamin monophosphate + H2O <=> Thiamine + Orthophosphate (R02135, EC 3.1.3.1). Catalysed by alkaline phosphatase: 101061215, alpi.1 (101065157), alp3 (115251429), alpl (445994).
  Thiamine => Thiamin diphosphate. ATP + Thiamine <=> AMP + Thiamin diphosphate (R00619, EC 2.7.6.2). Catalysed by thiamine pyrophosphokinase: tpk1 (101074188).
  L-Valine <=> 3-Methyl-2-oxobutanoic acid. L-Valine + 2-Oxoglutarate <=> 3-Methyl-2-oxobutanoic acid + L-Glutamate (R01214, EC 2.6.1.42). Catalysed by branched-chain amino acid aminotransferase: bcat1 (101065994), bcat2 (101066192).
  3-Aminopropanal => beta-Alanine. 3-Aminopropanal + NAD+ + H2O <=> beta-Alanine + NADH + H+ (R00904, EC 1.2.1.3). Catalysed by aldehyde dehydrogenase (NAD+): aldh3a2b (101064037), aldh16a1 (101064238), 101075052, 101075274, 101077479.
  7,8-Dihydroneopterin 3'-triphosphate => 7,8-Dihydroneopterin. 7,8-Dihydroneopterin 3'-triphosphate + 3 H2O <=> 7,8-Dihydroneopterin + 3 Orthophosphate (R04620, EC 3.1.3.1). Catalysed by alkaline phosphatase: 101061215, alpi.1, alp3, alpl.
  Phylloquinol => Vitamin K1 epoxide. Gla protein + Vitamin K1 epoxide + H2O <=> Gla protein precursor + Phylloquinol + CO2 + Oxygen (R05144, EC 4.1.1.90). Catalysed by vitamin K-dependent gamma-carboxylase: ggcx (101067681).
  Vitamin K1 epoxide => Phylloquinone. Phylloquinone + Oxidized dithiothreitol + H2O <=> Vitamin K1 epoxide + Dithiothreitol (R03511, EC 1.17.4.4). Catalysed by vitamin-K-epoxide reductase (warfarin-sensitive): 115248692, vkorc1 (446034), vkorc1l1 (446035).
  Phylloquinone => Phylloquinol. Phylloquinone + NADH + H+ <=> Phylloquinol + NAD+ (R03816, EC 1.6.5.2). Catalysed by NAD(P)H dehydrogenase (quinone): 101071102, nqo1 (101077116).
  Heme => Heme O. Heme + H2O + trans,trans-Farnesyl diphosphate <=> Heme O + Diphosphate (R07411, EC 2.5.1.141). Catalysed by heme o synthase: cox10 (101068124).
  Heme O => Heme A. Heme O + H2O + 2 Acceptor <=> Heme A + 2 Reduced acceptor (R07412, EC 1.17.99.9). Catalysed by heme a synthase: cox15 (101068591).
  GTP => 7,8-Dihydroneopterin 3'-triphosphate. GTP + H2O <=> 7,8-Dihydroneopterin 3'-triphosphate + Formate (R00424, EC 3.5.4.16). Catalysed by GTP cyclohydrolase IA: gch1 (101064643), gch2 (101075416), 101079925.
  7,8-Dihydroneopterin 3'-triphosphate => 6-Pyruvoyltetrahydropterin. 7,8-Dihydroneopterin 3'-triphosphate <=> 6-Pyruvoyltetrahydropterin + Triphosphate (R04286, EC 4.2.3.12). Catalysed by 6-pyruvoyltetrahydropterin/6-carboxytetrahydropterin synthase: pts (101072828).
  6-Pyruvoyltetrahydropterin => Tetrahydrobiopterin. Tetrahydrobiopterin + 2 NADP+ <=> 6-Pyruvoyltetrahydropterin + 2 NADPH + 2 H+ (R08208, EC 1.1.1.153). Catalysed by sepiapterin reductase: 101065970, sprb (101069173).
  Menaquinol => 2,3-Epoxymenaquinone. 2,3-Epoxymenaquinone + Gla protein + H2O <=> Menaquinol + Gla protein precursor + CO2 + Oxygen (R09991, EC 4.1.1.90). Catalysed by vitamin K-dependent gamma-carboxylase: ggcx.
  2,3-Epoxymenaquinone => Menaquinone. 2,3-Epoxymenaquinone + Dithiothreitol <=> Menaquinone + Oxidized dithiothreitol + H2O (R09992, EC 1.17.4.4). Catalysed by vitamin-K-epoxide reductase (warfarin-sensitive): 115248692, vkorc1, vkorc1l1.
  Menaquinone => Menaquinol. Menaquinone + H+ + NADH <=> Menaquinol + NAD+ (R02964, EC 1.6.5.2). Catalysed by NAD(P)H dehydrogenase (quinone): 101071102, nqo1.
  NAD+ => NADP+. ATP + NAD+ <=> ADP + NADP+ (R00104, EC 2.7.1.23). Catalysed by NAD+ kinase: nadk2 (101066420), nadka (101068587), nadkb (101073636).
  Dihydrofolate <=> Folate. Dihydrofolate + NAD+ <=> Folate + NADH + H+ (R02235, EC 1.5.1.3). Catalysed by dihydrofolate reductase: 101062022, 101069927, 115247558.
  Folate => Tetrahydrofolate. Tetrahydrofolate + 2 NAD+ <=> Folate + 2 NADH + 2 H+ (R00937, EC 1.5.1.3). Catalysed by dihydrofolate reductase: 101062022, 101069927, 115247558.
  Tetrahydrofolate <=> THF-L-glutamate. ATP + Tetrahydrofolate + L-Glutamate <=> ADP + Orthophosphate + THF-L-glutamate (R00942, EC 6.3.2.17). Catalysed by folylpolyglutamate synthase: fpgs.
  Folate => Tetrahydrofolate. Tetrahydrofolate + 2 NADP+ <=> Folate + 2 NADPH + 2 H+ (R00940, EC 1.5.1.3). Catalysed by dihydrofolate reductase: 101062022, 101069927, 115247558.
  Dihydrofolate <=> Folate. Dihydrofolate + NADP+ <=> Folate + NADPH + H+ (R02236, EC 1.5.1.3). Catalysed by dihydrofolate reductase: 101062022, 101069927, 115247558.
  Enzyme N6-(dihydrolipoyl)lysine <=> Enzyme N6-(lipoyl)lysine. Enzyme N6-(dihydrolipoyl)lysine + NAD+ <=> Enzyme N6-(lipoyl)lysine + NADH + H+ (R07618, EC 1.8.1.4). Catalysed by dihydrolipoyl dehydrogenase: dld (101063286).
  beta-Carotene => Retinal. beta-Carotene + Oxygen <=> 2 Retinal (R00032, EC 1.13.11.63). Catalysed by beta-carotene 15,15'-dioxygenase: bco1l (101076274), 101078539.
  Pyridoxal <=> Pyridoxal phosphate. Pyridoxal phosphate + H2O <=> Pyridoxal + Orthophosphate (R00173, EC 3.1.3.74). Catalysed by pyridoxal phosphatase: pdxp (101079776); pyridoxal phosphate phosphatase PHOSPHO2: 101069249, 115251976.
  Pyridoxal <=> Pyridoxal phosphate. ATP + Pyridoxal <=> ADP + Pyridoxal phosphate (R00174, EC 2.7.1.35). Catalysed by pyridoxine kinase: 101067372, 101069818.
  L-Methionine => S-Adenosyl-L-methionine. Orthophosphate + Diphosphate + S-Adenosyl-L-methionine <=> ATP + L-Methionine + H2O (R00177, EC 2.5.1.6). Catalysed by S-adenosylmethionine synthetase: mat2aa (101062905), mat2al (101066936), 101068960, mat2b (101071968), mat2ab (101073860), mat1a (101076112).
  Nicotinate => Nicotinate D-ribonucleotide. Nicotinate D-ribonucleotide + Diphosphate + ADP + Orthophosphate <=> Nicotinate + 5-Phospho-alpha-D-ribose 1-diphosphate + ATP + H2O + H+ (R01724, EC 6.3.4.21). Catalysed by nicotinate phosphoribosyltransferase: naprt (115247194), naprt (446084).
  Cob(I)alamin => Cobamide coenzyme. ATP + Cob(I)alamin <=> Triphosphate + Cobamide coenzyme (R01492, EC 2.5.1.17). Catalysed by cob(I)alamin adenosyltransferase: mmab.
  Pyridoxine <=> Pyridoxine phosphate. ATP + Pyridoxine <=> ADP + Pyridoxine phosphate (R01909, EC 2.7.1.35). Catalysed by pyridoxine kinase: 101067372, 101069818.
  Pyridoxine <=> Pyridoxine phosphate. Pyridoxine + Orthophosphate <=> Pyridoxine phosphate + H2O (R01911, EC 3.1.3.74). Catalysed by pyridoxal phosphatase: pdxp; pyridoxal phosphate phosphatase PHOSPHO2: 101069249, 115251976.
  Retinol <=> Retinal. Retinol + NAD+ <=> Retinal + NADH + H+ (R02124, EC 1.1.1.105). Catalysed by all-trans-retinol dehydrogenase (NAD+): sdr16c5 (101062133).
  3-(4-Hydroxyphenyl)pyruvate => Homogentisate. 3-(4-Hydroxyphenyl)pyruvate + Oxygen <=> Homogentisate + CO2 (R02521, EC 1.13.11.27). Catalysed by 4-hydroxyphenylpyruvate dioxygenase: hpd (101064669), 115252716, 115252718.
  L-Cysteine => [Enzyme]-S-sulfanylcysteine. [Enzyme]-cysteine + L-Cysteine <=> [Enzyme]-S-sulfanylcysteine + L-Alanine (R07460, EC 2.8.1.7). Catalysed by cysteine desulfurase: nfs1 (101074297).
  Retinol <=> Retinal. Retinol + NADP+ <=> Retinal + NADPH + H+ (R08379, EC 1.1.1.300). Catalysed by short-chain dehydrogenase/reductase 3: dhrs3b (101064046); retinol dehydrogenase 12: rdh12 (101071170), 101073746, 101073971, crdhl (101078532), rdh12l (101079748); retinol dehydrogenase 13: rdh13 (101069118).
  7,8-Dihydrobiopterin => Tetrahydrobiopterin. Tetrahydrobiopterin + NADP+ <=> 7,8-Dihydrobiopterin + NADPH + H+ (R11765, EC 1.5.1.3). Catalysed by dihydrofolate reductase: 101062022, 101069927, 115247558.
  THF-polyglutamate <=> THF-polyglutamate. ATP + THF-polyglutamate(n) + L-Glutamate <=> ADP + Orthophosphate + THF-polyglutamate(n+1) (R04241, EC 6.3.2.17). Catalysed by folylpolyglutamate synthase: fpgs.
  THF-polyglutamate => Tetrahydrofolate. THF-polyglutamate + (n-1) H2O <=> Tetrahydrofolate + (n-1) L-Glutamate (R04242, EC 3.4.19.9). Catalysed by gamma-glutamyl hydrolase: ggh (101066803), gghl (101071237).

Modules complete in this genome
  Ubiquinone biosynthesis, eukaryotes, 4-hydroxybenzoate + polyprenyl-PP => ubiquinone (M00128)
  Adenine ribonucleotide biosynthesis, IMP => ADP,ATP (M00049)
  Pyrimidine ribonucleotide biosynthesis, UMP => UDP/UTP,CDP/CTP (M00052)
  C1-unit interconversion, eukaryotes (M00141)
  Glutathione biosynthesis, glutamate => glutathione (M00118)
  Coenzyme A biosynthesis, pantothenate => CoA (M00120)
  Heme biosynthesis, animals and fungi, glycine => heme (M00868)
  Tetrahydrobiopterin biosynthesis, GTP => BH4 (M00842)
  Lipoic acid biosynthesis, eukaryotes, octanoyl-ACP => dihydrolipoyl-H (M00882)
  Lipoic acid biosynthesis, animals and bacteria, octanoyl-ACP => dihydrolipoyl-H => dihydrolipoyl-E2 (M00883)
  Molybdenum cofactor biosynthesis, GTP => molybdenum cofactor (M00880)
  NAD biosynthesis, tryptophan => quinolinate => NAD (M00912)
